Vancomycin resistance - Salmonella enterica subsp. enterica serovar Typhimurium D23580
KEGG pathway sev01502
Organism: Salmonella enterica subsp. enterica serovar Typhimurium D23580 (Prokaryotes > Bacteria > Enterobacteria > Salmonella)
Genes are placed on KEGG's reference pathway by orthology. The organism may not use every step.
Only part of this genome's gene assignments is listed here.
Class: Human Diseases > Drug resistance: antimicrobial

Genes:
- STMMW_01311: UDP-MurNAc-pentapeptide phosphotransferase [K01000; EC 2.7.8.13]
- STMMW_17941: alanine racemase [K01775; EC 5.1.1.1]
- STMMW_41971: alanine racemase [K01775; EC 5.1.1.1]
- STMMW_01361: D-alanine--D-alanine ligase [K01921; EC 6.3.2.4]
- STMMW_04501: D-alanine:D-alanine ligase A [K01921; EC 6.3.2.4]
- STMMW_01301: UDP-N-acetylmuramoylalanyl-D-glutamyl-2,6-diami nopimelate--D-alan alanyl ligase [K01929; EC 6.3.2.10]
- STMMW_01341: UDP-N-acetylglucosamine--N-acetylmuramyl- [K02563; EC 2.4.1.227]
- STMMW_15941: D-alanyl-D-alanine dipeptidase [K08641; EC 3.4.13.22]
